bin62.mdl (vicru93/Community-scale-metabolic-modelling-in-AD): D-Glutamine and D-glutamate metabolism
Organism: an organism or community that the file does not name
3 reactions and 8 genes.
The model file names no subsystems; reactions are grouped by the subsystem or pathway that their identifiers have in BiGG, VMH, KEGG or MetaCyc, so a group may be only a fragment of its pathway.

1. UDP-N-acetylmuramate:L-alanine ligase (ADP-forming), EC 6.3.2.8
   ATP + L-Alanine + UDP-MurNAc -> ADP + Phosphate + H+ + UDP-N-acetylmuramoyl-L-alanine  (cytosol)
   Genes: bin62.fa_assembly.RAST.CDS.536_mRNA and bin62.fa_assembly.RAST.CDS.536

2. UDP-N-acetylmuramoyl-L-alanine:D-glutamate ligase(ADP-forming), EC 6.3.2.9
   ATP + D-Glutamate + UDP-N-acetylmuramoyl-L-alanine -> ADP + Phosphate + H+ + UDP-N-acetylmuramoyl-L-alanyl-D-glutamate  (cytosol)
   Genes: bin62.fa_assembly.RAST.CDS.85_mRNA and bin62.fa_assembly.RAST.CDS.85

3. glutamate racemase, EC 5.1.1.3
   L-Glutamate <-> D-Glutamate  (cytosol)
   Genes: bin62.fa_assembly.RAST.CDS.728 and bin62.fa_assembly.RAST.CDS.729_mRNA and bin62.fa_assembly.RAST.CDS.728_mRNA and bin62.fa_assembly.RAST.CDS.729

Genes: bin62.fa_assembly.RAST.CDS.536_mRNA, bin62.fa_assembly.RAST.CDS.536, bin62.fa_assembly.RAST.CDS.85_mRNA, bin62.fa_assembly.RAST.CDS.85, bin62.fa_assembly.RAST.CDS.728, bin62.fa_assembly.RAST.CDS.729_mRNA, bin62.fa_assembly.RAST.CDS.728_mRNA, bin62.fa_assembly.RAST.CDS.729